Automatically generated from KEGG database (eljungqvist/eciGEL): Citrate cycle (TCA cycle)
Organism: an organism or community that the file does not name
11 reactions and 13 genes.

1. (S)-malate:NAD+ oxidoreductase (R00342), EC 1.1.1.37, 1.1.1.299
   NAD+ + (S)-Malate ⇌ NADH + Oxaloacetate + H+  (cytosol)
   Genes: IB49_05555
   Note: Included by getKEGGModelForOrganism (using HMMs)

2. ATP:oxaloacetate carboxy-lyase (transphosphorylating;phosphoenolpyruvate-forming) (R00341), EC 4.1.1.49
   ATP + Oxaloacetate → ADP + CO2 + Phosphoenolpyruvate  (cytosol)
   Genes: IB49_06130
   Note: Included by getKEGGModelForOrganism (using HMMs)

3. acetyl-CoA:oxaloacetate C-acetyltransferase (thioester-hydrolysing) (R00351), EC 2.3.3.1, 2.3.3.3, 2.3.3.16
   H2O + Acetyl-CoA + Oxaloacetate → CoA + H+ + Citrate  (cytosol)
   Genes: IB49_05565
   Note: Included by getKEGGModelForOrganism (using HMMs)

4. citrate hydro-lyase (cis-aconitate-forming) (R01325), EC 4.2.1.3
   Citrate ⇌ H2O + cis-Aconitate  (cytosol)
   Genes: IB49_16985
   Note: Included by getKEGGModelForOrganism (using HMMs)

5. isocitrate hydro-lyase (cis-aconitate-forming) (R01900), EC 4.2.1.3
   Isocitrate ⇌ H2O + cis-Aconitate  (cytosol)
   Genes: IB49_16985
   Note: Included by getKEGGModelForOrganism (using HMMs)

6. Pyruvate:carbon-dioxide ligase (ADP-forming) (R00344), EC 6.4.1.1
   ATP + Pyruvate + HCO3- → ADP + Orthophosphate + Oxaloacetate + H+  (cytosol)
   Genes: IB49_03790 or IB49_15675
   Note: Included by getKEGGModelForOrganism (using HMMs)

7. Succinate:CoA ligase (ADP-forming) (R00405), EC 6.2.1.5
   ATP + CoA + Succinate ⇌ ADP + Orthophosphate + Succinyl-CoA  (cytosol)
   Genes: IB49_16275 or IB49_16270
   Note: Included by getKEGGModelForOrganism (using HMMs)

8. (S)-malate hydro-lyase (fumarate-forming) (R01082), EC 4.2.1.2
   (S)-Malate ⇌ H2O + Fumarate  (cytosol)
   Genes: IB49_12670 or IB49_11610
   Note: Included by getKEGGModelForOrganism (using HMMs)

9. pyruvate:ferredoxin 2-oxidoreductase (CoA-acetylating) (R01196), EC 1.2.7.1, 1.2.7.11
   CoA + Pyruvate + 2 Oxidized ferredoxin → CO2 + Acetyl-CoA + H+ + 2 Reduced ferredoxin  (cytosol)
   Genes: IB49_16750 or IB49_16755
   Note: Included by getKEGGModelForOrganism (using HMMs)

10. 2-oxoglutarate:ferredoxin oxidoreductase (decarboxylating) (R01197), EC 1.2.7.3, 1.2.7.11
   CoA + 2-Oxoglutarate + 2 Oxidized ferredoxin → CO2 + H+ + Succinyl-CoA + 2 Reduced ferredoxin  (cytosol)
   Genes: IB49_16750 or IB49_16755
   Note: Included by getKEGGModelForOrganism (using HMMs)

11. succinate:quinone oxidoreductase (R02164), EC 1.3.5.1, 1.3.5.4
   FAD + Succinate + H+ → Fumarate + FADH2  (cytosol)
   Genes: IB49_05240
   Note: Included by getKEGGModelForOrganism (using HMMs)

Genes: IB49_06130, IB49_05555, IB49_03790, IB49_15675, IB49_05565, IB49_16275, IB49_16270, IB49_12670, IB49_11610, IB49_16750, IB49_16755, IB49_16985, IB49_05240